AGORA2 Streptococcus agalactiae CCUG 44140: Flavonoid, isoflavonoid, and polyphenol metabolism
Organism: Streptococcus agalactiae CCUG 44140
16 reactions and 12 genes.

1. S-Adenosyl-L-methionine:zymosterol C-methyltransferase
   S-Adenosyl-L-methionine + zymosterol <-> S-Adenosyl-L-homocysteine + Fecosterol + H+  (cytosol)
   Genes: SAG0073_RS118130 or WP_000158597.1

2. S-Adenosyl-L-methionine: Cycloartenol Methyltransferase
   S-Adenosyl-L-methionine + Cycloartenol <-> 24-Methylenecycloartanol + S-Adenosyl-L-homocysteine + H+  (cytosol)
   Genes: WP_000158597.1 or SAG0073_RS118130

3. S-Adenosyl-L-methionine:5,7,4-trihydroxyflavone 4-O-methyltransferase
   S-Adenosyl-L-methionine + Apigenin <-> Acacetin + S-Adenosyl-L-homocysteine + H+  (cytosol)
   Genes: SAG0073_RS116075 or WP_000244914.1

4. hydroxycinnamoyl-CoA:anthocyanidin 3,5-diglucoside 5-O-glucoside-6-O-hydroxycinnamoyltransferase
   Caffeoyl-CoA + Pelargonidin 3,5-di-beta-D-glucoside <-> CoA + H+ + Pelargonidin 3-glucoside 5-caffeoylglucoside  (cytosol)
   Genes: SAG0073_RS117095

5. hydroxycinnamoyl-CoA:anthocyanidin 3,5-diglucoside 5-O-glucoside-6-O-hydroxycinnamoyltransferase
   Caffeoyl-CoA + Delphinidin 3,5-diglucoside <-> CoA + Delphinidin 3-glucoside 5-caffoyl-glucoside + H+  (cytosol)
   Genes: SAG0073_RS117095

6. hydroxycinnamoyl-CoA:anthocyanidin 3,5-diglucoside 5-O-glucoside-6-O-hydroxycinnamoyltransferase
   4-coumaroyl-CoA(4-) + Pelargonidin 3,5-di-beta-D-glucoside <-> Pelargonidin 3-O-beta-D-glucoside 5-O-(6-coumaroyl-beta-D-glucoside) + CoA  (cytosol)
   Genes: SAG0073_RS117095

7. hydroxycinnamoyl-CoA:anthocyanidin 3,5-diglucoside 5-O-glucoside-6-O-hydroxycinnamoyltransferase
   4-coumaroyl-CoA(4-) + Delphinidin 3,5-diglucoside <-> Delphinidin 3-O-beta-D-glucoside 5-O-(6-coumaroyl-beta-D-glucoside) + CoA  (cytosol)
   Genes: SAG0073_RS117095

8. hydroxycinnamoyl-CoA:anthocyanidin 3,5-diglucoside 5-O-glucoside-6-O-hydroxycinnamoyltransferase
   Caffeoyl-CoA + Cyanin <-> Cyanidin 3-glucoside 5-caffeoylglucoside + CoA + H+  (cytosol)
   Genes: SAG0073_RS117095

9. hydroxycinnamoyl-CoA:anthocyanidin 3,5-diglucoside 5-O-glucoside-6-O-hydroxycinnamoyltransferase
   4-coumaroyl-CoA(4-) + Cyanin <-> Cyanidin 3-O-beta-D-glucoside 5-O-(6-coumaroyl-beta-D-glucoside) + CoA  (cytosol)
   Genes: SAG0073_RS117095

10. (R)-mandelate:NAD+ 2-oxidoreductase
   NAD+ + (R)-Mandelate <-> Benzoylformate + H+ + NADH  (cytosol)
   Genes: WP_000542448.1 or SAG0073_RS112720

11. (R)-(+)-Citronellal:NAD+ Oxidoreductase
   H2O + NAD+ + (R)-(+)-Citronellal <-> Citronellate + 2 H+ + NADH  (cytosol)
   Genes: WP_000542448.1 or SAG0073_RS112720

12. (S)-(-)-Citronellal:NAD+ Oxidoreductase
   H2O + NAD+ + (S)-3,7-Dimethyloct-6-enal <-> Citronellate + 2 H+ + NADH  (cytosol)
   Genes: SAG0073_RS112720 or WP_000542448.1

13. thiomorpholine-3-carboxylate:NADP+ 5,6-oxidoreductase
   NADP+ + Thiomorpholine 3-carboxylate <-> 3,4-Dehydrothiomorpholine-3-carboxylate + H+ + NADPH  (cytosol)
   Genes: QOR44_RS05405 or WP_000673645.1

14. thiomorpholine-3-carboxylate:NAD+ 5,6-oxidoreductase
   NAD+ + Thiomorpholine 3-carboxylate <-> 3,4-Dehydrothiomorpholine-3-carboxylate + H+ + NADH  (cytosol)
   Genes: WP_000673645.1 or QOR44_RS05405

15. violaxanthin-neoxanthin isomerase (epoxide-opening)
   Violaxanthin <-> Neoxanthin  (cytosol)
   Genes: WP_000675284.1 or WP_000049272.1 or SAG0073_RS113300

16. violaxanthin-neoxanthin isomerase (epoxide-opening)
   9-cis-Neoxanthin <-> 9-cis-Violaxanthin  (cytosol)
   Genes: WP_000049272.1 or WP_000675284.1 or SAG0073_RS113300

Genes: SAG0073_RS118130, WP_000158597.1, SAG0073_RS117095, WP_000542448.1, SAG0073_RS112720, SAG0073_RS116075, WP_000244914.1, QOR44_RS05405, WP_000673645.1, WP_000675284.1, WP_000049272.1, SAG0073_RS113300